One subsystem of AGORA2 Pseudomonas aeruginosa PADK2 CF510, a genome-scale metabolic model of Pseudomonas aeruginosa PADK2 CF510, version 2.01: 15 reactions and 40 genes.
Reactions are grouped by the subsystem they have in other AGORA2 strains.

1. 2-Hydroxybutyrate:NAD+ Oxidoreductase, EC 1.1.1.27
   2-Hydroxybutyrate + NAD+ <=> 2-Oxobutanoate + H+ + NADH  (cytoplasm)
   Genes: CF510_RS34060 or CF510_RS44205

2. Acetoacetyl Coenzyme A:Acetate Coa-Transferase, EC 6.2.1.16
   Acetoacetate + ATP + CoA => Acetoacetyl-CoA + AMP + Diphosphate  (cytoplasm)
   Genes: CF510_RS43300 or CF510_RS48545 or WP_003117414.1 or ((CF510_RS51775 or CF510_RS53340 or WP_003091643.1 or CF510_RS60795 or CF510_RS51235 or CF510_RS43300 or CF510_RS51240 or WP_003091644.1 or WP_003103012.1 or CF510_RS44065 or CF510_RS43915) and unknown gene)

3. (S)-Methylmalonyl-CoA hydrolase
   H2O + (S)-methylmalonyl-CoA(5-) <=> Methylmalonate + CoA + H+  (cytoplasm)
   Genes: CF510_RS61915 or CF510_RS49125 or CF510_RS41800

4. 3-Oxopropanoate:NADP+ oxidoreductase (decarboxylating, CoA-acetylating)
   CoA + 3-oxopropanoate + NADP+ <=> H+ + Malonyl-CoA + NADPH  (cytoplasm)
   Genes: CF510_RS39070 or CF510_RS51195 or WP_003111187.1

5. Malonyl CoA pyruvate carboxytransferase
   Malonyl-CoA + Pyruvate <=> Acetyl-CoA + Oxaloacetate  (cytoplasm)
   Genes: CF510_RS55080 or WP_003084569.1

6. 2-Methylcitrate Synthase, EC 2.3.3.5
   H2O + Oxaloacetate + Propanoyl-CoA => 2-methylcitrate(3-) + CoA + H+  (cytoplasm)
   Genes: CF510_RS39815

7. 2-methylcitrate dehydratase, EC 4.2.1.79
   2-methylcitrate(3-) => (Z)-but-2-ene-1,2,3-tricarboxylate + H2O  (cytoplasm)
   Genes: WP_003117124.1 or CF510_RS39830 or WP_003103059.1 or CF510_RS39820

8. 2-methylisocitrate dehydratase, EC 4.2.1.99
   (Z)-but-2-ene-1,2,3-tricarboxylate + H2O => (2S,3R)-3-hydroxybutane-1,2,3-tricarboxylate  (cytoplasm)

9. methylisocitrate lyase, EC 4.1.3.30
   (2S,3R)-3-hydroxybutane-1,2,3-tricarboxylate <=> Pyruvate + Succinate  (cytoplasm)
   Genes: CF510_RS39810 or WP_003116499.1

10. S 2 Methyl 3 oxopropanoyl CoA pyruvate carboxyltransferase
   (S)-methylmalonyl-CoA(5-) + Pyruvate <=> Oxaloacetate + Propanoyl-CoA  (cytoplasm)
   Genes: WP_003084569.1 or CF510_RS55080

11. Propanoyl-CoA:FAD 2,3-oxidoreductase
   FAD + Propanoyl-CoA <=> FADH2 + acryloyl-CoA(4-)  (cytoplasm)
   Genes: CF510_RS46690

12. Phosphate acetyltransferase, EC 2.3.1.8
   phosphate + Propanoyl-CoA => CoA + Propanoyl phosphate  (cytoplasm)
   Genes: CF510_RS39660 or WP_003114221.1

13. Propionate kinase, EC 2.7.2.1
   ADP + Propanoyl phosphate <=> ATP + Propionate  (cytoplasm)
   Genes: WP_003085814.1 or CF510_RS39655

14. Acetate Coenzyme A Ligase (ADP-Forming), EC 6.2.1.13
   ATP + CoA + Propionate => ADP + phosphate + Propanoyl-CoA  (cytoplasm)
   Genes: (WP_003095161.1 or CF510_RS45720 or WP_003110260.1 or CF510_RS33860) and CF510_RS49985

15. Acetyl Coenzyme A Synthase (Propionate), EC 6.2.1.17
   ATP + CoA + Propionate => AMP + Propanoyl-CoA + Diphosphate  (cytoplasm)
   Genes: CF510_RS49985

Genes: CF510_RS34060, CF510_RS44205, CF510_RS43300, CF510_RS48545, WP_003117414.1, CF510_RS51775, CF510_RS53340, WP_003091643.1, CF510_RS60795, CF510_RS51235, CF510_RS51240, WP_003091644.1, WP_003103012.1, CF510_RS44065, CF510_RS43915, WP_003095161.1, CF510_RS45720, WP_003110260.1, CF510_RS33860, CF510_RS49985, CF510_RS55080, WP_003084569.1, WP_003117124.1, CF510_RS39830, WP_003103059.1, CF510_RS39820, CF510_RS39810, WP_003116499.1, CF510_RS39815, CF510_RS61915, CF510_RS49125, CF510_RS41800, CF510_RS39070, CF510_RS51195, WP_003111187.1, WP_003085814.1, CF510_RS39655, CF510_RS46690, CF510_RS39660, WP_003114221.1

Subsystem: Propanoate metabolism